Glycerophospholipid metabolism in an organism or community that the file does not name
Subsystem of ModelinRefCondition_dcamp (SystemsBioinformatics/cbmpy), a genome-scale metabolic model of an organism or community that the file does not name. It holds 24 reactions.
The model file names no subsystems; reactions are grouped by the subsystem or pathway that their identifiers have in BiGG, VMH, KEGG or MetaCyc, so a group may be only a fragment of its pathway.

- cis-hexadec-9-enoyl-[acyl-carrier protein] (n-C16_1) + Glycerol 3-phosphate => acyl carrier protein + 1-hexadec-9-enoyl-sn-glycerol 3-phosphate in the cytosol. glycerol-3-phosphate acyltransferase (C16_1) (EC 2.3.1.15), no gene assigned.
- cis-hexadec-9-enoyl-[acyl-carrier protein] (n-C16_1) + 1-hexadec-9-enoyl-sn-glycerol 3-phosphate => acyl carrier protein + 1,2-dihexadec-9-enoyl-sn-glycerol 3-phosphate in the cytosol. 1-hexadec-7-enoyl-sn-glycerol 3-phosphate O-acyltransferase (n-C16_1) (EC 2.3.1.51), no gene assigned.
- H2O + 1,2-dihexadec-9-enoyl-sn-glycerol 3-phosphate => Phosphate + 1,2-Diacyl-sn-glycerol (dihexadec-9-enoyl, n-C16_1) in the cytosol. Phosphatidate phosphatase (n-C16_1), no gene assigned.
- H+ + 1,2-dihexadec-9-enoyl-sn-glycerol 3-phosphate + CTP => Diphosphate + CDP-1,2-dihexadec-9-enoylglycerol in the cytosol. CDP-diacylglycerol synthetase (n-C16_1) (EC 2.7.7.41), no gene assigned.
- CDP-1,2-dihexadec-9-enoylglycerol + Glycerol 3-phosphate => H+ + CMP + Phosphatidylglycerophosphate (dihexadec-9-enoyl, n-C16_1) in the cytosol. Phosphatidylglycerol synthase (n-C16_1) (EC 2.7.8.5), no gene assigned.
- H2O + Phosphatidylglycerophosphate (dihexadec-9-enoyl, n-C16_1) => Phosphate + Phosphatidylglycerol (dihexadec-9-enoyl, n-C16_1) in the cytosol. phosphatidylglycerol phosphate phosphatase (n-C16_1) (EC 3.1.3.27), no gene assigned.
- Palmitoyl-ACP (n-C16_0ACP) + Glycerol 3-phosphate => acyl carrier protein + 1-hexadecanoyl-sn-glycerol 3-phosphate in the cytosol. glycerol-3-phosphate acyltransferase (C16_0) (EC 2.3.1.15), no gene assigned.
- Palmitoyl-ACP (n-C16_0ACP) + 1-hexadecanoyl-sn-glycerol 3-phosphate => acyl carrier protein + 1,2-dihexadecanoyl-sn-glycerol 3-phosphate in the cytosol. 1-hexadecanoyl-sn-glycerol 3-phosphate O-acyltransferase (n-C16_0) (EC 2.3.1.51), no gene assigned.
- H+ + 1,2-dihexadecanoyl-sn-glycerol 3-phosphate + CTP => Diphosphate + CDP-1,2-dihexadecanoylglycerol in the cytosol. CDP-diacylglycerol synthetase (n-C16_0) (EC 2.7.7.41), no gene assigned.
- CDP-1,2-dihexadecanoylglycerol + Glycerol 3-phosphate => H+ + CMP + Phosphatidylglycerophosphate (dihexadecanoyl, n-C16_0) in the cytosol. Phosphatidylglycerol synthase (n-C16_0) (EC 2.7.8.5), no gene assigned.
- H2O + Phosphatidylglycerophosphate (dihexadecanoyl, n-C16_0) => Phosphate + Phosphatidylglycerol (dihexadecanoyl, n-C16_0) in the cytosol. phosphatidylglycerol phosphate phosphatase (n-C16_0) (EC 3.1.3.27), no gene assigned.
- H2O + 1,2-dihexadecanoyl-sn-glycerol 3-phosphate => Phosphate + 1,2-Diacyl-sn-glycerol (dihexadecanoyl, n-C16_0) in the cytosol. Phosphatidate phosphatase (n-C16_0) (EC 3.1.3.4), no gene assigned.
- cis-octadec-11-enoyl-[acyl-carrier protein] (n-C18_1) + Glycerol 3-phosphate => acyl carrier protein + 1-octadec-11-enoyl-sn-glycerol 3-phosphate in the cytosol. glycerol-3-phosphate acyltransferase (C18_1) (EC 2.3.1.15), no gene assigned.
- 1-octadec-11-enoyl-sn-glycerol 3-phosphate + cis-octadec-11-enoyl-[acyl-carrier protein] (n-C18_1) => acyl carrier protein + 1,2-dioctadec-11-enoyl-sn-glycerol 3-phosphate in the cytosol. 1-octadec-7-enoyl-sn-glycerol 3-phosphate O-acyltransferase (n-C18_1) (EC 2.3.1.51), no gene assigned.
- H+ + 1,2-dioctadec-11-enoyl-sn-glycerol 3-phosphate + CTP => Diphosphate + CDP-1,2-dioctadec-11-enoylglycerol in the cytosol. CDP-diacylglycerol synthetase (n-C18_1) (EC 2.7.7.41), no gene assigned.
- CDP-1,2-dioctadec-11-enoylglycerol + Glycerol 3-phosphate => H+ + CMP + Phosphatidylglycerophosphate (dioctadec-11-enoyl, n-C18_1) in the cytosol. Phosphatidylglycerol synthase (n-C18_1) (EC 2.7.8.5), no gene assigned.
- H2O + Phosphatidylglycerophosphate (dioctadec-11-enoyl, n-C18_1) => Phosphate + Phosphatidylglycerol (dioctadec-enoyl, n-C18_1) in the cytosol. phosphatidylglycerol phosphate phosphatase (n-C18_1) (EC 3.1.3.27), no gene assigned.
- H2O + 1,2-dioctadec-11-enoyl-sn-glycerol 3-phosphate => Phosphate + 1,2-Diacyl-sn-glycerol (dioctadec-11-enoyl, n-C18_1) in the cytosol. Phosphatidate phosphatase (n-C18_1), no gene assigned.
- Octadecanoyl-ACP (n-C18_0ACP) + Glycerol 3-phosphate => acyl carrier protein + 1-octadecanoyl-sn-glycerol 3-phosphate in the cytosol. glycerol-3-phosphate acyltransferase (C18_0) (EC 2.3.1.15), no gene assigned.
- 1-octadecanoyl-sn-glycerol 3-phosphate + Octadecanoyl-ACP (n-C18_0ACP) => acyl carrier protein + 1,2-dioctadecanoyl-sn-glycerol 3-phosphate in the cytosol. 1-octadecanoyl-sn-glycerol 3-phosphate O-acyltransferase (n-C18_0) (EC 2.3.1.51), no gene assigned.
- H2O + 1,2-dioctadecanoyl-sn-glycerol 3-phosphate => Phosphate + 1,2-Diacyl-sn-glycerol (dioctadecanoyl, n-C18_0) in the cytosol. Phosphatidate phosphatase (n-C18_0), no gene assigned.
- H+ + 1,2-dioctadecanoyl-sn-glycerol 3-phosphate + CTP => Diphosphate + CDP-1,2-dioctadecanoylglycerol in the cytosol. CDP-diacylglycerol synthetase (n-C18_0) (EC 2.7.7.41), no gene assigned.
- CDP-1,2-dioctadecanoylglycerol + Glycerol 3-phosphate => H+ + CMP + Phosphatidylglycerophosphate (dioctadecanoyl, n-C18_0) in the cytosol. Phosphatidylglycerol synthase (n-C18_0) (EC 2.7.8.5), no gene assigned.
- H2O + Phosphatidylglycerophosphate (dioctadecanoyl, n-C18_0) => Phosphate + Phosphatidylglycerol (dioctadecanoyl, n-C18_0) in the cytosol. phosphatidylglycerol phosphate phosphatase (n-C18_0) (EC 3.1.3.27), no gene assigned.